One subsystem of agita_genomic (mishakula-group/Dechloromonas_agitata_GSM), a genome-scale metabolic model of an organism or community that the file does not name: 3 reactions and 2 genes.

1. L-Leucine:2-oxoglutarate aminotransferase, EC 2.6.1.42
   2-Oxoglutarate-c0 + L-Leucine-c0 ⇌ L-Glutamate-c0 + 4MOP-c0  (cytosol)
   Genes: NZ_KI912532_1_1054905_1054018 or NZ_KI912532_1_3609769_3610662
   KEGG R01090; MetaNetX MNXR96229

2. L-Valine:2-oxoglutarate aminotransferase, EC 2.6.1.42
   2-Oxoglutarate-c0 + L-Valine-c0 ⇌ L-Glutamate-c0 + 3-Methyl-2-oxobutanoate-c0  (cytosol)
   Genes: NZ_KI912532_1_1054905_1054018 or NZ_KI912532_1_3609769_3610662
   KEGG R01214; MetaNetX MNXR96230

3. L-Isoleucine:2-oxoglutarate aminotransferase, EC 2.6.1.42
   2-Oxoglutarate-c0 + L-Isoleucine-c0 ⇌ L-Glutamate-c0 + 3MOP-c0  (cytosol)
   Genes: NZ_KI912532_1_1054905_1054018 or NZ_KI912532_1_3609769_3610662
   KEGG R02199; MetaNetX MNXR96228

Subsystem: PWY-8184